One subsystem of model_rs (Subasree514/Flux_Simulations), a genome-scale metabolic model of an organism or community that the file does not name: 34 reactions.

- H2O + APS -> AMP + 2 H+ + Sulfate in the mitochondrion. Adenylylsulfatase,Mitochondrial (EC 3.6.2.1), no gene assigned.
- OXYGEN-MOLECULE + H2O + Urate -> HYDROGEN-PEROXIDE + 5-Hydroxyisourate in the peroxisome. Urate oxidase,Peroxisomal (EC 1.7.3.3), no gene assigned.
- OXYGEN-MOLECULE + L-Pipecolic Acid <-> HYDROGEN-PEROXIDE + Delta1-piperideine-6-carboxylate in the peroxisome. L-pipecolate oxidase,Peroxisomal (EC 1.5.3.7), no gene assigned.
- OXYGEN-MOLECULE + H2O + Sarcosine <-> Glycine + HYDROGEN-PEROXIDE + Formaldehyde in the peroxisome. Sarcosine oxidase,Peroxisomal (EC 1.5.3.1), no gene assigned.
- OXYGEN-MOLECULE + H2O + Putrescine <-> HYDROGEN-PEROXIDE + 4-Aminobutanal + NH3 in the peroxisome. Polyamine oxidase,Peroxisomal (EC 1.4.3.21), no gene assigned.
- Iodide ion + S-Adenosyl-L-Methionine <-> Methyl iodide + ADENOSYL-HOMO-CYS in the peroxisome. Methyl halide transferase,Peroxisomal (EC 2.1.1.165), no gene assigned.
- Bromide ion + S-Adenosyl-L-Methionine <-> Methyl bromide + ADENOSYL-HOMO-CYS in the peroxisome. Methyl halide transferase,Peroxisomal (EC 2.1.1.165), no gene assigned.
- Chloride + S-Adenosyl-L-Methionine <-> Methyl chloride + ADENOSYL-HOMO-CYS in the peroxisome. Methyl halide transferase,Peroxisomal (EC 2.1.1.165), no gene assigned.
- Selenocysteine + S-Adenosyl-L-Methionine <-> H+ + Se-Methyl-L-Selenocysteine + ADENOSYL-HOMO-CYS in the peroxisome. Probable thiol methyltransferase 2,Peroxisomal (EC 2.1.1.9), no gene assigned.
- Pi + APS -> H+ + Sulfate + ADP in the peroxisome. ADP-sulfurylase, Peroxisomal (EC 2.7.7.5), no gene assigned.
- H2O + APS -> AMP + 2 H+ + Sulfate in the peroxisome. Adenylylsulfatase, Peroxisimal (EC 3.6.2.1), no gene assigned.
- Putrescine + OXYGEN-MOLECULE + H2O <-> 4-Aminobutanal + HYDROGEN-PEROXIDE + NH3 in the glyoxysome. Polyamine oxidase,Apoplastic (EC 1.4.3.21), no gene assigned.
- Glycolate + OXYGEN-MOLECULE -> Glyoxalate + HYDROGEN-PEROXIDE in the glyoxysome. Glycolate oxidase,Glyoxysome (EC 1.1.3.15), no gene assigned.
- Urate + OXYGEN-MOLECULE + H2O -> 5-Hydroxyisourate + HYDROGEN-PEROXIDE in the glyoxysome. Uricase,Glyoxysome (EC 1.7.3.3), no gene assigned.
- FeIII [cytoplasm] + L-Ascorbate [vacuole] <-> FeII [cytoplasm] + H+ [vacuole] + Monodehydroascorbate [vacuole]. Transmembrane ascorbate ferrireductase 1,Vacuolar (EC 7.2.1.3), no gene assigned.
- OXYGEN-MOLECULE + H2O + Putrescine <-> NH3 + 4-Aminobutanal + HYDROGEN-PEROXIDE in the extracellular. Polyamine oxidase,Extracellular (EC 1.4.3.21), no gene assigned.
- H+ + H2CO3 <-> H2O + CARBON-DIOXIDE in the endoplasmic reticulum. Carbonic anhydrase,ER (EC 4.2.1.1), no gene assigned.
- N-ALPHA-ACETYLORNITHINE + H2O -> Acetate + L-ORNITHINE in the plastid. Acetylornithine deacetylase, chloroplastic (EC 3.5.1.16), no gene assigned.
- Iodide ion + S-Adenosyl-L-Methionine <-> Methyl iodide + ADENOSYL-HOMO-CYS in the plastid. Methyl halide transferase,Chloroplastic (EC 2.1.1.165), no gene assigned.
- Bromide ion + S-Adenosyl-L-Methionine <-> Methyl bromide + ADENOSYL-HOMO-CYS in the plastid. Methyl halide transferase,Chloroplastic (EC 2.1.1.165), no gene assigned.
- Chloride + S-Adenosyl-L-Methionine <-> Methyl chloride + ADENOSYL-HOMO-CYS in the plastid. Methyl halide transferase,Chloroplastic (EC 2.1.1.165), no gene assigned.
- Selenocysteine + S-Adenosyl-L-Methionine <-> H+ + Se-Methyl-L-Selenocysteine + ADENOSYL-HOMO-CYS in the plastid. Probable thiol methyltransferase 2, Chorplastic envelope (EC 2.1.1.9), no gene assigned.
- S-ADENOSYLMETHIONINE + Thiocyanate <-> ADENOSYL-HOMO-CYS + Methyl thiocyanate in the cytoplasm. Thiocyanate methyltransferase 1,Cytoplasmic, no gene assigned.
- S-ADENOSYLMETHIONINE + Selenocysteine <-> ADENOSYL-HOMO-CYS + H+ + Se-Methyl-L-Selenocysteine in the cytoplasm. Probable thiol methyltransferase 2,Cytoplasmic (EC 2.1.1.9), no gene assigned.
- S-ADENOSYLMETHIONINE + Iodide ion <-> ADENOSYL-HOMO-CYS + Methyl iodide in the cytoplasm. Methyl halide transferase,Cytoplasmic (EC 2.1.1.165), no gene assigned.
- S-ADENOSYLMETHIONINE + Bromide ion <-> ADENOSYL-HOMO-CYS + Methyl bromide in the cytoplasm. Methyl halide transferase,Cytoplasmic (EC 2.1.1.165), no gene assigned.
- S-ADENOSYLMETHIONINE + Chloride <-> ADENOSYL-HOMO-CYS + Methyl chloride in the cytoplasm. Methyl halide transferase,Cytoplasmic (EC 2.1.1.165), no gene assigned.
- H2O + N(2)-Acetyl-L-Ornithine -> Acetate + L-ORNITHINE in the cytoplasm. Acetylornithine deacetylase, Cytoplasmic (EC 3.5.1.16), no gene assigned.
- ATP + H+ + Sulfate <-> PPi + APS in the cytoplasm. ATP sulfurylase,Cytoplasmic (EC 2.7.7.4), no gene assigned.
- OXYGEN-MOLECULE + H2O + Indole-3-acetaldehyde <-> HYDROGEN-PEROXIDE + Indole-3-acetate in the cytoplasm. Aldehyde oxidase, Cytosolic (EC 1.2.3.7), no gene assigned.
- H+ + H2O + Guanine -> NH3 + Xanthine in the cytoplasm. Guanine Deaminase, no gene assigned.
- NAD + H2O + Xanthine <-> NADH + H+ + Urate in the cytoplasm. xanthine dehydrogenase,Membrane (EC 1.17.1.4), no gene assigned.
- H+ + H2O + Adenine -> NH3 + Hypoxanthine in the cytoplasm. HMR_9797, no gene assigned.
- NAD + H2O + Hypoxanthine -> NADH + H+ + Xanthine in the cytoplasm. xanthine dehydrogenase,Membrane (EC 1.17.1.4), no gene assigned.

Subsystem: Others